One subsystem of EMBL GEMs Clostridium aceticum DSM 1496, a genome-scale metabolic model of Clostridium aceticum DSM 1496: 14 reactions and 16 genes.
The model file names no subsystems; reactions are grouped by the subsystem or pathway that their identifiers have in BiGG, VMH, KEGG or MetaCyc, so a group may be only a fragment of its pathway.

1. Allantoate amidinohydrolase  reversible, EC 3.5.3.4
   Allantoate + H2O <-> (-)-Ureidoglycolate + Urea  (cytosol)
   Genes: WP_052661441.1

2. N-Formyl-L-glutamate amidohydrolase, EC 3.5.1.68
   H2O + N-Formyl-L-glutamate -> Formate + L-Glutamate + 2 H+  (cytosol)

3. Histidinol-phosphate transaminase, EC 2.6.1.9
   L-Glutamate + 3-(Imidazol-4-yl)-2-oxopropyl phosphate -> 2-Oxoglutarate + L-Histidinol phosphate  (cytosol)

4. Histidinol-phosphatase, EC 3.1.3.15
   H2O + L-Histidinol phosphate -> L-Histidinol + Phosphate  (cytosol)
   Genes: WP_044823669.1

5. Histidinol dehydrogenase, EC 1.1.1.23
   H2O + L-Histidinol + 2 Nicotinamide adenine dinucleotide -> 3 H+ + L-Histidine + 2 Nicotinamide adenine dinucleotide - reduced  (cytosol)
   Genes: WP_044823546.1 or WP_044826038.1

6. Histidase r, EC 4.3.1.3
   L-Histidine -> Ammonium + Urocanate  (cytosol)
   Genes: WP_044823678.1 or WP_044825608.1 or WP_044825720.1

7. Urocanase, EC 4.2.1.49
   H2O + Urocanate -> 4-Imidazolone-5-propanoate  (cytosol)
   Genes: WP_044824146.1

8. Imidazolonepropionase, EC 3.5.2.7
   H2O + 4-Imidazolone-5-propanoate -> H+ + N-Formimidoyl-L-glutamate  (cytosol)
   Genes: WP_044824144.1

9. 1-(5-phosphoribosyl)-5-[(5-phosphoribosylamino)methylideneamino)imidazole-4-carboxamide isomerase, EC 5.3.1.16
   1-(5-Phosphoribosyl)-5-[(5-phosphoribosylamino)methylideneamino]imidazole-4-carboxamide <-> 5-[(5-phospho-1-deoxyribulos-1-ylamino)methylideneamino]-1-(5-phosphoribosyl)imidazole-4-carboxamide  (cytosol)
   Genes: WP_044826041.1

10. Imidazole-glycerol-3-phosphate synthase, EC 4.1.3.-
   L-Glutamine + 5-[(5-phospho-1-deoxyribulos-1-ylamino)methylideneamino]-1-(5-phosphoribosyl)imidazole-4-carboxamide -> 5-Amino-1-(5-Phospho-D-ribosyl)imidazole-4-carboxamide + D-erythro-1-(Imidazol-4-yl)glycerol 3-phosphate + L-Glutamate + H+  (cytosol)
   Genes: WP_044826042.1 or (WP_044826040.1 and WP_044826042.1)

11. Imidazoleglycerol-phosphate dehydratase, EC 4.2.1.19
   D-erythro-1-(Imidazol-4-yl)glycerol 3-phosphate -> H2O + 3-(Imidazol-4-yl)-2-oxopropyl phosphate  (cytosol)
   Genes: WP_044826039.1

12. Phosphoribosylpyrophosphate synthetase, EC 2.7.6.1
   ATP + Alpha-D-Ribose 5-phosphate <-> AMP + H+ + 5-Phospho-alpha-D-ribose 1-diphosphate  (cytosol)
   Genes: WP_044824618.1

13. ATP phosphoribosyltransferase, EC 2.4.2.17
   ATP + 5-Phospho-alpha-D-ribose 1-diphosphate -> Diphosphate + 1-(5-Phosphoribosyl)-ATP  (cytosol)
   Genes: WP_044826037.1

14. Phosphoribosyl-ATP pyrophosphatase, EC 3.6.1.31
   H2O + 1-(5-Phosphoribosyl)-ATP -> H+ + Diphosphate + 1-(5-Phosphoribosyl)-AMP  (cytosol)
   Genes: WP_044826043.1

Genes: WP_052661441.1, WP_044826037.1, WP_044823678.1, WP_044825608.1, WP_044825720.1, WP_044823546.1, WP_044826038.1, WP_044823669.1, WP_044826042.1, WP_044826040.1, WP_044826039.1, WP_044824144.1, WP_044826043.1, WP_044826041.1, WP_044824618.1, WP_044824146.1

Subsystem: Histidine metabolism